One subsystem of curated_model_2017_09_19_15:13:03 (gulermalaria/iPfal17_curation), a genome-scale metabolic model of an organism or community that the file does not name: 83 reactions.
The model file names no subsystems; reactions are grouped by the subsystem or pathway that their identifiers have in BiGG, VMH, KEGG or MetaCyc, so a group may be only a fragment of its pathway.

Boundary reactions, extracellular, both ways: 4_Aminobutanoate; Acetate; Acetaldehyde; Adenine; Adenosine; 2_Oxoglutarate; L_Alanine; L_Arginine; L_Asparagine; L_Aspartate; Choline; Citrate; CO2; L_Cysteine; Cytidine; Deoxyadenosine; Deoxycytidine; Dodecanoate n C120; Deoxyguanosine; Deoxyinosine; Deoxyuridine; Ethanolamine; Fe2; Formate; D_Fructose; Fumarate; D Glucose 6 phosphate; D_Glucosamine; L_Glutamine; L_Glutamate; Glycine; Glycerol; Guanosine; Oxidized_glutathione; Reduced_glutathione; Guanine; H; H2O; Hydrogen_peroxide; Hexadecanoate n C160; L_Histidine; Hypoxanthine; L_Isoleucine; myo_Inositol; Inosine; D_Lactate; L_Leucine; L_Lysine; L_Malate; Maltose; D_Mannose; L_Methionine; Nicotinate; Ammonium; Nitric_oxide; Nitrite; Nitrate; O2; octadecanoate n C180; octadecenoate n C181; Ornithine; L_Phenylalanine; Phosphate; R_Pantothenate; L_Proline; Putrescine; D_Sorbitol; L_Serine; Sulfate; Spermidine; Succinate; Thiamin; L_Threonine; L_Tryptophan; tetradecanoate n C140; L_Tyrosine; Uracil; Urea; Uridine; L_Valine; Xanthine; Xanthosine.

Boundary reactions, extracellular, enters the system: Pyruvate.

Subsystem: Exchange/demand reaction